GCA_001077535.2 (dienerlab/2026_strain_course): L-tyrosine degradation V (Stickland reaction)
Organism: an organism or community that the file does not name
28 reactions and 12 genes.

reaction | equation | compartment | EC | gene rule | PMID
Phenyllactate:NAD+ oxidoreductase | NAD + PLCT ⇌ H+ + NADH + Phenylpyruvate | cytosol | 1.1.1.110 | CP011968_1_474 | -
L-Phenylalanine:2-oxoglutarate aminotransferase | 2-Oxoglutarate + L-Phenylalanine ⇌ L-Glutamate + Phenylpyruvate | cytosol | 2.6.1.1, 2.6.1.57, 2.6.1.27 | CP011968_1_116 or CP011968_1_2147 or CP011968_1_2472 or CP011968_1_2789 | -
L-Aspartate:2-oxoglutarate aminotransferase | 2-Oxoglutarate + L-Aspartate ⇌ L-Glutamate + Oxaloacetate | cytosol | 2.6.1.1, 2.6.1.57, 2.6.1.27 | CP011968_1_116 or CP011968_1_2147 or CP011968_1_2472 or CP011968_1_2789 | -
L-Tryptophan:2-oxoglutarate aminotransferase | 2-Oxoglutarate + L-Tryptophan ⇌ L-Glutamate + Indolepyruvate | cytosol | 2.6.1.1, 2.6.1.57, 2.6.1.27 | CP011968_1_116 or CP011968_1_2147 or CP011968_1_2472 or CP011968_1_2789 | -
L-Tyrosine:2-oxoglutarate aminotransferase | 2-Oxoglutarate + L-Tyrosine ⇌ L-Glutamate + p-hydroxyphenylpyruvate | cytosol | 2.6.1.1, 2.6.1.57, 2.6.1.27 | CP011968_1_116 or CP011968_1_2147 or CP011968_1_2472 or CP011968_1_2789 | -
L-Cysteine:2-oxoglutarate aminotransferase | 2-Oxoglutarate + L-Cysteine ⇌ L-Glutamate + Mercaptopyruvate | cytosol | 2.6.1.1, 2.6.1.57, 2.6.1.27 | CP011968_1_116 or CP011968_1_2147 or CP011968_1_2472 or CP011968_1_2789 | -
L-Cysteate:2-oxoglutarate aminotransferase | 2-Oxoglutarate + L-Cysteate ⇌ L-Glutamate + 3-Sulfopyruvate | cytosol | 2.6.1.1, 2.6.1.57, 2.6.1.27 | CP011968_1_116 or CP011968_1_2147 or CP011968_1_2472 or CP011968_1_2789 | -
3-Sulfino-L-alanine:2-oxoglutarate aminotransferase | 2-Oxoglutarate + 3-Sulfinoalanine ⇌ L-Glutamate + 3-Sulfinopyruvate | cytosol | 2.6.1.1, 2.6.1.57, 2.6.1.27 | CP011968_1_116 or CP011968_1_2147 or CP011968_1_2472 or CP011968_1_2789 | -
5-Hydroxy-L-tryptophan:2-oxoglutarate aminotransferase | 2-Oxoglutarate + 5-Hydroxy-L-tryptophan ⇌ L-Glutamate + 5-Hydroxyindolepyruvate | cytosol | 2.6.1.1, 2.6.1.57, 2.6.1.27 | CP011968_1_116 or CP011968_1_2147 or CP011968_1_2472 or CP011968_1_2789 | -
2-keto-4-methylthiobutyrate transamination | L-Glutamate + 4-methylthio 2-oxobutyrate ⇌ 2-Oxoglutarate + L-Methionine | cytosol | 2.6.1.1, 2.6.1.57, 2.6.1.27 | CP011968_1_116 or CP011968_1_2147 or CP011968_1_2472 or CP011968_1_2789 | -
L-erythro-4-Hydroxyglutamate:2-oxoglutarate aminotransferase | 2-Oxoglutarate + (2S,4R)-2-amino-4-hydroxypentanedioate ⇌ L-Glutamate + (2R)-2-hydroxy-4-oxopentanedioate | cytosol | 2.6.1.1, 2.6.1.57, 2.6.1.27 | CP011968_1_116 or CP011968_1_2147 or CP011968_1_2472 or CP011968_1_2789 | -
methionine aminotransferase | L-Tyrosine + 4-methylthio 2-oxobutyrate ⇌ L-Methionine + p-hydroxyphenylpyruvate | cytosol | 2.6.1.1, 2.6.1.57, 2.6.1.5, 2.6.1.27 | CP011968_1_116 or CP011968_1_2147 or CP011968_1_2472 or CP011968_1_2789 | -
4-hydroxyphenyllactate:NAD+ oxidoreductase | NAD + HPL ⇌ H+ + NADH + p-hydroxyphenylpyruvate | cytosol | 1.1.1.110 | CP011968_1_474 | -
(R)-3-(4-hydroxyphenyl)lactate:NAD+ 2-oxidoreductase | NAD + (R)-3-(4-Hydroxyphenyl)lactate ⇌ H+ + NADH + p-hydroxyphenylpyruvate | cytosol | 1.1.1.110 | CP011968_1_474 | -
4-Hydroxyphenyllactate:NADP+ oxidoreductase | NADP + HPL ⇌ H+ + NADPH + p-hydroxyphenylpyruvate | cytosol | 1.1.1.110 | CP011968_1_474 | -
(R)-3-(4-hydroxyphenyl)lactate:NADP+ 2-oxidoreductase | NADP + (R)-3-(4-Hydroxyphenyl)lactate ⇌ H+ + NADPH + p-hydroxyphenylpyruvate | cytosol | 1.1.1.110 | CP011968_1_474 | -
Indolelactate:NAD+ oxidoreductase | NAD + Indolelactate ⇌ H+ + NADH + Indolepyruvate | cytosol | 1.1.1.110 | CP011968_1_474 | -
L-arogenate:2-oxoglutarate aminotransferase | Oxaloacetate + Pretyrosine ⇌ L-Aspartate + Prephenate | cytosol | 2.6.1.1, 2.6.1.57, 2.6.1.27 | CP011968_1_116 or CP011968_1_2147 or CP011968_1_2472 or CP011968_1_2789 | -
Phenyllactate:NADP+ oxidoreductase | NADP + PLCT ⇌ H+ + NADPH + Phenylpyruvate | cytosol | 1.1.1.110 | CP011968_1_474 | -
(E)-cinnamoyl-CoA:(R)-phenyllactate CoA-transferase | H+ + PLCT + Cinnamoyl-CoA → (E)-Cinnamate + (R)-Phenyllactyl-CoA | cytosol | 2.8.3.17 | CP011968_1_475 or CP011968_1_850 | -
3-(aryl)acrylate reductase | (E)-Cinnamate + ETF-Reduced → H+ + ETF-Oxidized + Phenylpropanoate | cytosol | 1.3.8.15 | CP011968_1_1023 or CP011968_1_479 or CP011968_1_851 | -
(R)-3-(aryl)lactoyl-CoA dehydratase | (R)-Phenyllactyl-CoA → H2O + H+ + Cinnamoyl-CoA | cytosol | 4.2.1.175 | CP011968_1_477 and CP011968_1_478 | -
(R)-3-(aryl)lactoyl-CoA dehydratase | (R)-3-(indol-3-yl)lactoyl-CoA → H2O + (E)-3-(indol-3-yl)acryloyl-CoA | cytosol | 4.2.1.175 | CP011968_1_477 and CP011968_1_478 | -
3-(aryl)acryloyl-CoA:(R)-3-(aryl)lactate CoA-transferase | Indolelactate + (E)-3-(indol-3-yl)acryloyl-CoA ⇌ (R)-3-(indol-3-yl)lactoyl-CoA + (2E)-3-(1H-indol-3-yl)prop-2-enoate | cytosol | 2.8.3.17 | CP011968_1_475 or CP011968_1_850 | -
3-(aryl)acrylate reductase | ETF-Reduced + (2E)-3-(1H-indol-3-yl)prop-2-enoate → H+ + ETF-Oxidized + 3-(1H-indol-3-yl)propanoate | cytosol | 1.3.8.15 | CP011968_1_1023 or CP011968_1_479 or CP011968_1_851 | -
(R)-3-(aryl)lactoyl-CoA dehydratase | (2R)-2-hydroxy-3-(4-hydroxyphenyl)propanoyl-CoA → H2O + 4-Coumaroyl-CoA | cytosol | 4.2.1.175 | CP011968_1_477 and CP011968_1_478 | -
3-(aryl)acryloyl-CoA:(R)-3-(aryl)lactate CoA-transferase | 4-Coumaroyl-CoA + (R)-3-(4-Hydroxyphenyl)lactate ⇌ 4-Coumarate + (2R)-2-hydroxy-3-(4-hydroxyphenyl)propanoyl-CoA | cytosol | 2.8.3.17 | CP011968_1_475 or CP011968_1_850 | -
3-(aryl)acrylate reductase | 4-Coumarate + ETF-Reduced → H+ + ETF-Oxidized + Phloretate | cytosol | 1.3.8.15 | CP011968_1_1023 or CP011968_1_479 or CP011968_1_851 | -